Metabolic pathways - Anastrepha obliqua (West Indian fruit fly) (part 6 of 8)
KEGG pathway aoq01100
Organism: Anastrepha obliqua (West Indian fruit fly) (Eukaryotes > Animals > Insects > Diptera)
Projected from a reference pathway through KEGG orthologs, so not all of it need apply to this organism.
Only part of this genome's gene assignments is listed here.

[Further reactions]
- Deoxyguanosine <=> dGMP. ATP + Deoxyguanosine <=> ADP + dGMP (R01967, EC 2.7.1.145). Catalysed by deoxynucleoside kinase: 129236198.
- Deoxyguanosine <=> dGMP. dGMP + H2O <=> Deoxyguanosine + Orthophosphate (R01968, EC 3.1.3.5). Catalysed by 5'-nucleotidase: Nt5b, 129243586; 5'-nucleotidase: 129244830.
- Tetrahydrofolate <=> 10-Formyltetrahydrofolate. 10-Formyltetrahydrofolate + NADP+ + H2O <=> Tetrahydrofolate + CO2 + NADPH + H+ (R00941, EC 1.5.1.6). Catalysed by formyltetrahydrofolate dehydrogenase: 129247223.
- Folinic acid <=> 5,10-Methenyltetrahydrofolate. ATP + Folinic acid + H+ <=> ADP + Orthophosphate + 5,10-Methenyltetrahydrofolate (R02301, EC 6.3.3.2). Catalysed by 5-formyltetrahydrofolate cyclo-ligase: Mthfs (129246329).
- Tetrahydrofolate <=> 10-Formyltetrahydrofolate. L-Methionyl-tRNA + 10-Formyltetrahydrofolate <=> Tetrahydrofolate + N-Formylmethionyl-tRNA (R03940, EC 2.1.2.9). Catalysed by methionyl-tRNA formyltransferase: 129241964.
- Tetrahydrofolate <=> 5,10-Methenyltetrahydrofolate. 5'-Phosphoribosylglycinamide + 5,10-Methenyltetrahydrofolate + H2O <=> 5'-Phosphoribosyl-N-formylglycinamide + Tetrahydrofolate (R04326, EC 2.1.2.2). Catalysed by phosphoribosylamine--glycine ligase / phosphoribosylglycinamide formyltransferase / phosphoribosylformylglycinamidine cyclo-ligase: Gart.
- Methanethiol <=> Hydrogen sulfide. Methanethiol + Oxygen + H2O <=> Hydrogen sulfide + Formaldehyde + Hydrogen peroxide (R01851, EC 1.8.3.4). Catalysed by methanethiol oxidase: 129249853.
- AMP <=> Adenine. AMP + Diphosphate <=> Adenine + 5-Phospho-alpha-D-ribose 1-diphosphate (R00190, EC 2.4.2.7). Catalysed by adenine phosphoribosyltransferase: Aprt (129240952).
- P1,P4-Bis(5'-adenosyl)tetraphosphate <=> ATP. P1,P4-Bis(5'-adenosyl)tetraphosphate + H2O <=> ATP + AMP (R00184, EC 3.6.1.17). Catalysed by bis(5'-nucleosidyl)-tetraphosphatase: Apf (129247795).
- ATP <=> 3',5'-Cyclic AMP. ATP <=> 3',5'-Cyclic AMP + Diphosphate (R00089, EC 4.6.1.1). Catalysed by adenylate cyclase: ACXD; adenylate cyclase 1: rut; adenylate cyclase 2: Adcy2; adenylate cyclase 3: Ac3; adenylate cyclase 8: Adcy8; adenylate cyclase 9: Ac13E.
- 3',5'-Cyclic AMP <=> AMP. 3',5'-Cyclic AMP + H2O <=> AMP (R00191, EC 3.1.4.17, 3.1.4.53). Catalysed by cAMP-specific phosphodiesterase 4: dnc (129237212); dual 3',5'-cyclic-AMP and -GMP phosphodiesterase 11: Pde11; calcium/calmodulin-dependent 3',5'-cyclic nucleotide phosphodiesterase: Pde1c; high affinity cAMP-specific and IBMX-insensitive 3',5'-cyclic phosphodiesterase 8: Pde8 (129243487).
- dATP <=> dADP. dATP + Pyruvate <=> dADP + Phosphoenolpyruvate (R01138, EC 2.7.1.40). Catalysed by pyruvate kinase: 129236233, 129240344, 129241395, 129241797, 129246195.
- dADP <=> dAMP. ATP + dAMP <=> ADP + dADP (R01547, EC 2.7.4.3). Catalysed by adenylate kinase: Ak6.
- dAMP <=> Deoxyadenosine. dAMP + H2O <=> Deoxyadenosine + Orthophosphate (R02088, EC 3.1.3.5). Catalysed by 5'-nucleotidase: Nt5b, 129243586; 5'-nucleotidase: 129244830.
- Deoxyadenosine <=> Deoxyinosine. Deoxyadenosine + H2O <=> Deoxyinosine + Ammonia (R02556, EC 3.5.4.4). Catalysed by adenosine deaminase CECR1: 129243145.
- dAMP <=> Deoxyadenosine. ATP + Deoxyadenosine <=> ADP + dAMP (R02089, EC 2.7.1.145). Catalysed by deoxynucleoside kinase: 129236198.
- Sulfite <=> Sulfate. Sulfite + Oxygen + H2O <=> Sulfate + Hydrogen peroxide (R00533, EC 1.8.3.1). Catalysed by sulfite oxidase: shop (129237618).
- Hydrogen sulfide <=> S-Sulfanylglutathione. Hydrogen sulfide + Glutathione + Quinone <=> S-Sulfanylglutathione + Hydroquinone (R11929, EC 1.8.5.8). Catalysed by eukaryotic sulfide quinone oxidoreductase: Sqor (129241590).
- S-Sulfanylglutathione <=> Sulfite. S-Sulfanylglutathione + Oxygen + H2O <=> Glutathione + Sulfite (R08678, EC 1.13.11.18). Catalysed by sulfur dioxygenase: 129243431.
- 1-(5'-Phosphoribosyl)-5-amino-4-imidazolecarboxamide <=> 5-Amino-4-imidazolecarboxyamide. 1-(5'-Phosphoribosyl)-5-amino-4-imidazolecarboxamide + Diphosphate <=> 5-Amino-4-imidazolecarboxyamide + 5-Phospho-alpha-D-ribose 1-diphosphate (R04378, EC 2.4.2.7). Catalysed by adenine phosphoribosyltransferase: Aprt.
- 3-Methyl-2-oxobutanoic acid <=> [Dihydrolipoyllysine-residue (2-methylpropanoyl)transferase] S-(2-methylpropanoyl)dihydrolipoyllysine. 3-Methyl-2-oxobutanoic acid + Enzyme N6-(lipoyl)lysine <=> [Dihydrolipoyllysine-residue (2-methylpropanoyl)transferase] S-(2-methylpropanoyl)dihydrolipoyllysine + CO2 (R01701, EC 1.2.4.4). Catalysed by 2-oxoisovalerate dehydrogenase E1 component subunit alpha: BckdhA; 2-oxoisovalerate dehydrogenase E1 component subunit beta: BckdhB.
- 2-Oxobutanoate <=> 2-(alpha-Hydroxypropyl)thiamine diphosphate. 2-Oxobutanoate + Thiamin diphosphate <=> 2-(alpha-Hydroxypropyl)thiamine diphosphate + CO2 (R10996, EC 1.2.4.4). Catalysed by 2-oxoisovalerate dehydrogenase E1 component subunit alpha: BckdhA; 2-oxoisovalerate dehydrogenase E1 component subunit beta: BckdhB.
- 2-(alpha-Hydroxypropyl)thiamine diphosphate <=> Enzyme N6-(S-propyldihydrolipoyl)lysine. 2-(alpha-Hydroxypropyl)thiamine diphosphate + Enzyme N6-(lipoyl)lysine <=> Enzyme N6-(S-propyldihydrolipoyl)lysine + Thiamin diphosphate (R10997, EC 1.2.4.4). Catalysed by 2-oxoisovalerate dehydrogenase E1 component subunit alpha: BckdhA; 2-oxoisovalerate dehydrogenase E1 component subunit beta: BckdhB.
- (S)-3-Methyl-2-oxopentanoic acid <=> [Dihydrolipoyllysine-residue (2-methylpropanoyl)transferase] S-(2-methylbutanoyl)dihydrolipoyllysine. (S)-3-Methyl-2-oxopentanoic acid + Enzyme N6-(lipoyl)lysine <=> [Dihydrolipoyllysine-residue (2-methylpropanoyl)transferase] S-(2-methylbutanoyl)dihydrolipoyllysine + CO2 (R04225, EC 1.2.4.4). Catalysed by 2-oxoisovalerate dehydrogenase E1 component subunit alpha: BckdhA; 2-oxoisovalerate dehydrogenase E1 component subunit beta: BckdhB.
- (S)-2-Methylbutanoyl-CoA <=> [Dihydrolipoyllysine-residue (2-methylpropanoyl)transferase] S-(2-methylbutanoyl)dihydrolipoyllysine. (S)-2-Methylbutanoyl-CoA + Enzyme N6-(dihydrolipoyl)lysine <=> CoA + [Dihydrolipoyllysine-residue (2-methylpropanoyl)transferase] S-(2-methylbutanoyl)dihydrolipoyllysine (R03174, EC 2.3.1.168). Catalysed by 2-oxoisovalerate dehydrogenase E2 component (dihydrolipoyl transacylase): Dbct.
- D-Fructose <=> D-Fructose 6-phosphate. ATP + D-Fructose <=> ADP + D-Fructose 6-phosphate (R00760, EC 2.7.1.1). Catalysed by hexokinase: Hex-A, 129243863, 129245443.
- D-Fructose <=> D-Fructose 1-phosphate. ATP + D-Fructose <=> ADP + D-Fructose 1-phosphate (R00866, EC 2.7.1.3). Catalysed by ketohexokinase: 129242607.
- alpha-D-Glucose <=> beta-D-Glucose (R01602, EC 5.1.3.3). Catalysed by aldose 1-epimerase: 129238782.
- beta-D-Glucose <=> beta-D-Glucose 6-phosphate. ATP + beta-D-Glucose <=> ADP + beta-D-Glucose 6-phosphate (R01600, EC 2.7.1.1). Catalysed by hexokinase: Hex-A, 129243863, 129245443.
- beta-D-Glucose <=> beta-D-Glucose 6-phosphate. beta-D-Glucose + ADP <=> beta-D-Glucose 6-phosphate + AMP (R09086, EC 2.7.1.147). Catalysed by ADP-dependent glucokinase: 129240919.
- alpha-D-Glucose 6-phosphate <=> alpha-D-Glucose. alpha-D-Glucose 6-phosphate + H2O <=> alpha-D-Glucose + Orthophosphate (R01788, EC 3.1.3.9). Catalysed by glucose-6-phosphatase: G6P (129248185).
- CMP <=> Cytidine. CMP + H2O <=> Cytidine + Orthophosphate (R00511, EC 3.1.3.5, 3.1.3.91). Catalysed by 5'-nucleotidase: Nt5b, 129243586; 5'-nucleotidase: 129244830; 7-methylguanosine nucleotidase: cN-IIIB (129245717).
- Cytidine <=> Uridine. Cytidine + H2O <=> Uridine + Ammonia (R01878, EC 3.5.4.5). Catalysed by cytidine deaminase: 129247526, 129248187.
- Malonate <=> Malonyl-CoA. ATP + Malonate + CoA <=> AMP + Diphosphate + Malonyl-CoA (R12300, EC 6.2.1.76, 6.2.1.-). Catalysed by malonyl-CoA/methylmalonyl-CoA synthetase: 129245156.
- Uracil <=> Pseudouridine 5'-phosphate. Uracil + D-Ribose 5-phosphate <=> Pseudouridine 5'-phosphate + H2O (R01055, EC 4.2.1.70). Catalysed by pseudouridylate synthase / pseudouridine kinase: 129237523.
- CMP <=> Cytidine. ATP + Cytidine <=> ADP + CMP (R00513, EC 2.7.1.48). Catalysed by uridine kinase: l(2)k01209 (129244443), Uck (129244978).
- CMP <=> Cytidine. UTP + Cytidine <=> UDP + CMP (R00516). Catalysed by uridine kinase: l(2)k01209, Uck.
- CMP <=> Cytidine. GTP + Cytidine <=> GDP + CMP (R00517, EC 2.7.1.48). Catalysed by uridine kinase: l(2)k01209, Uck.
- CMP <=> Cytidine. dATP + Cytidine <=> dADP + CMP (R01548). Catalysed by uridine kinase: l(2)k01209, Uck.
- CMP <=> Cytidine. dGTP + Cytidine <=> dGDP + CMP (R02091). Catalysed by uridine kinase: l(2)k01209, Uck.
- CMP <=> Cytidine. dCTP + Cytidine <=> dCDP + CMP (R02371). Catalysed by uridine kinase: l(2)k01209, Uck.
- CMP <=> Cytidine. dUTP + Cytidine <=> dUDP + CMP (R02372). Catalysed by uridine kinase: l(2)k01209, Uck.
- CDP <=> CMP. ATP + CMP <=> ADP + CDP (R00512, EC 2.7.4.14). Catalysed by UMP-CMP kinase: Dak1.
- dUDP <=> dUMP. ATP + dUMP <=> ADP + dUDP (R02098, EC 2.7.4.9). Catalysed by dTMP kinase: 129243711.
- dUMP <=> dCMP. dCMP + H2O <=> dUMP + Ammonia (R01663, EC 3.5.4.12). Catalysed by dCMP deaminase: 129241170.
- D-Proline <=> 1-Pyrroline-2-carboxylate. D-Proline + Oxygen <=> 1-Pyrroline-2-carboxylate + Hydrogen peroxide (R02894, EC 1.4.3.3). Catalysed by D-amino-acid oxidase: Daao2.
- L-Serine <=> L-Cysteine. L-Serine + Hydrogen sulfide <=> L-Cysteine + H2O (R00891, EC 4.2.1.22). Catalysed by cystathionine beta-synthase: 129238563.
- L-Serine <=> 5,10-Methylenetetrahydromethanopterin. L-Serine + 5,6,7,8-Tetrahydromethanopterin <=> 5,10-Methylenetetrahydromethanopterin + Glycine + H2O (R09099, EC 2.1.2.1). Catalysed by glycine hydroxymethyltransferase: Shmt.
- Chitin <=> N-Acetyl-D-glucosamine. Chitin + H2O <=> N-Acetyl-D-glucosamine + Chitin (R01206, EC 3.2.1.14). Catalysed by chitinase: 129241526.
- Chitin <=> Chitobiose. Chitin + H2O <=> Chitobiose + Chitin (R02334, EC 3.2.1.14). Catalysed by chitinase: 129241526.
- Chitobiose <=> N-Acetyl-D-glucosamine. Chitobiose + H2O <=> 2 N-Acetyl-D-glucosamine (R00022, EC 3.2.1.52). Catalysed by hexosaminidase: Hexo1, 129242720, 129242853.
- Uroporphyrinogen I <=> Coproporphyrinogen I. Uroporphyrinogen I <=> Coproporphyrinogen I + 4 CO2 (R04972, EC 4.1.1.37). Catalysed by uroporphyrinogen decarboxylase: Urod.
- Heme <=> Biliverdin. Heme + 3 [Reduced NADPH---hemoprotein reductase] + 3 Oxygen <=> Biliverdin + CO + Fe2+ + 3 [Oxidized NADPH---hemoprotein reductase] + 3 H2O (R00311, EC 1.14.14.18). Catalysed by heme oxygenase 2: Ho (129248626).
- Heme <=> Cytochrome c. Cytochrome c <=> Apocytochrome c + Heme (R02480, EC 4.4.1.17). Catalysed by cytochrome c heme-lyase: Cchl (129235839).
- Heme <=> Heme O. Heme + H2O + trans,trans-Farnesyl diphosphate <=> Heme O + Diphosphate (R07411, EC 2.5.1.141). Catalysed by heme o synthase: Cox10 (129246837).
- Heme O <=> Heme A. Heme O + H2O + 2 Acceptor <=> Heme A + 2 Reduced acceptor (R07412, EC 1.17.99.9). Catalysed by heme a synthase: 129245164.
- alpha-D-Ribose 1-phosphate <=> D-Ribose 5-phosphate (R01057, EC 5.4.2.2). Catalysed by phosphoglucomutase: Pgm2a.
- UMP <=> Uridine. UMP + H2O <=> Uridine + Orthophosphate (R00963, EC 3.1.3.5). Catalysed by 5'-nucleotidase: Nt5b, 129243586; 5'-nucleotidase: 129244830.
- UMP <=> Uridine. UTP + Uridine <=> UDP + UMP (R00967). Catalysed by uridine kinase: l(2)k01209, Uck.
- UMP <=> Uridine. GTP + Uridine <=> GDP + UMP (R00968, EC 2.7.1.48). Catalysed by uridine kinase: l(2)k01209, Uck.
- UMP <=> Uridine. ITP + Uridine <=> IDP + UMP (R00970). Catalysed by uridine kinase: l(2)k01209, Uck.
- UMP <=> Uridine. dGTP + Uridine <=> dGDP + UMP (R01880). Catalysed by uridine kinase: l(2)k01209, Uck.
- UMP <=> Uridine. dTTP + Uridine <=> dTDP + UMP (R02097). Catalysed by uridine kinase: l(2)k01209, Uck.
- UMP <=> Uridine. dCTP + Uridine <=> dCDP + UMP (R02327). Catalysed by uridine kinase: l(2)k01209, Uck.
- UMP <=> Uridine. dUTP + Uridine <=> dUDP + UMP (R02332). Catalysed by uridine kinase: l(2)k01209, Uck.
- Riboflavin <=> FMN. FMN + H2O <=> Riboflavin + Orthophosphate (R00548, EC 3.1.3.2). Catalysed by lysosomal acid phosphatase: 129243085.
- Thiamin diphosphate <=> Thiamin monophosphate. Thiamin diphosphate + H2O <=> Thiamin monophosphate + Orthophosphate (R00615, EC 3.6.1.15). Catalysed by nucleoside-triphosphatase: 129240412.
- 1-Phosphatidyl-D-myo-inositol <=> Inositol 1-phosphate. 1-Phosphatidyl-D-myo-inositol + H2O <=> Inositol 1-phosphate + 1,2-Diacyl-sn-glycerol (R03332, EC 3.1.4.11). Catalysed by phosphatidylinositol phospholipase C, gamma-1: sl; phosphatidylinositol phospholipase C, beta: Plc21C.
- myo-Inositol + CDP-diacylglycerol <=> 1-Phosphatidyl-D-myo-inositol. CDP-diacylglycerol + myo-Inositol <=> CMP + 1-Phosphatidyl-D-myo-inositol (R01802, EC 2.7.8.11). Catalysed by CDP-diacylglycerol--inositol 3-phosphatidyltransferase: Pis (129238616).
- 1-Phosphatidyl-D-myo-inositol <=> 1-Phosphatidyl-1D-myo-inositol 3-phosphate. ATP + 1-Phosphatidyl-D-myo-inositol <=> ADP + 1-Phosphatidyl-1D-myo-inositol 3-phosphate (R03362, EC 2.7.1.137, 2.7.1.154). Catalysed by phosphatidylinositol 3-kinase: Pi3K59F (129243680); phosphatidylinositol-4-phosphate 3-kinase: Pi3K68D (129242326).
- 1-Phosphatidyl-D-myo-inositol <=> 1-Phosphatidyl-1D-myo-inositol 4-phosphate. 1-Phosphatidyl-1D-myo-inositol 4-phosphate + H2O <=> 1-Phosphatidyl-D-myo-inositol + Orthophosphate (R11680, EC 3.1.3.-). Catalysed by phosphatidylinositol 4-phosphatase: Sac1 (129238859); phosphatidylinositol 4-phosphatase: sp3 (129253415).
- 1-Phosphatidyl-1D-myo-inositol 4-phosphate <=> 1-Phosphatidyl-D-myo-inositol 4,5-bisphosphate. 1-Phosphatidyl-D-myo-inositol 4,5-bisphosphate + H2O <=> 1-Phosphatidyl-1D-myo-inositol 4-phosphate + Orthophosphate (R04404, EC 3.1.3.36). Catalysed by inositol polyphosphate 5-phosphatase INPP5B/F: Ocrl (129237592); inositol polyphosphate 5-phosphatase INPP5E: INPP5E (129241489); synaptojanin: Synj (129246386).
- 1-Phosphatidyl-1D-myo-inositol 4-phosphate <=> 1-Phosphatidyl-1D-myo-inositol 3,4-bisphosphate. ATP + 1-Phosphatidyl-1D-myo-inositol 4-phosphate <=> ADP + 1-Phosphatidyl-1D-myo-inositol 3,4-bisphosphate (R05795, EC 2.7.1.154). Catalysed by phosphatidylinositol-4-phosphate 3-kinase: Pi3K68D.
- 1-Phosphatidyl-1D-myo-inositol 3,4-bisphosphate <=> 1-Phosphatidyl-1D-myo-inositol 3-phosphate. 1-Phosphatidyl-1D-myo-inositol 3,4-bisphosphate + H2O <=> 1-Phosphatidyl-1D-myo-inositol 3-phosphate + Orthophosphate (R07299, EC 3.1.3.66). Catalysed by inositol polyphosphate-4-phosphatase: 129239716.
- (GlcN)1 (Ino(acyl)-P)1 (Man)3 (EtN)1 (P)1 <=> (GlcN)1 (Ino(acyl)-P)1 (Man)4 (EtN)1 (P)1. Dolichyl phosphate D-mannose + G00149 <=> Dolichyl phosphate + G00140 (R07129, EC 2.4.1.-). Catalysed by GPI mannosyltransferase 4: PIG-Z (129245897).
- (GlcN)1 (Ino(acyl)-P)1 (Man)4 (EtN)1 (P)1 <=> (GlcN)1 (Ino(acyl)-P)1 (Man)4 (EtN)2 (P)2. Phosphatidylethanolamine + G00140 <=> 1,2-Diacyl-sn-glycerol + G00141 (R05923, EC 2.7.-.-). Catalysed by GPI ethanolamine phosphate transferase 2/3 subunit F: PIG-F; GPI ethanolamine phosphate transferase 3 subunit O: PIG-O.
- (GlcN)1 (Ino(acyl)-P)1 (Man)4 (EtN)2 (P)2 <=> (GlcN)1 (Ino(acyl)-P)1 (Man)4 (EtN)3 (P)3. Phosphatidylethanolamine + G00141 <=> 1,2-Diacyl-sn-glycerol + G00151 (R05924, EC 2.7.-.-). Catalysed by GPI ethanolamine phosphate transferase 2/3 subunit F: PIG-F; ethanolamine phosphate transferase 2 subunit G: PIG-G.
- 2-Polyprenyl-6-methoxyphenol <=> 2-Polyprenyl-6-methoxy-1,4-benzoquinone. 2-Polyprenyl-6-methoxyphenol + Oxygen <=> 2-Polyprenyl-6-methoxy-1,4-benzoquinone + H2O (R08773, EC 1.14.13.-). Catalysed by 4-hydroxy-3-polyprenylbenzoate 5-hydroxylase / 2-methoxy-6-polyprenylphenol 4-hydroxylase: Coq6.
- 2-Polyprenyl-6-methoxy-1,4-benzoquinone <=> 2-Polyprenyl-3-methyl-6-methoxy-1,4-benzoquinone. 2-Polyprenyl-6-methoxy-1,4-benzoquinone + S-Adenosyl-L-methionine <=> 2-Polyprenyl-3-methyl-6-methoxy-1,4-benzoquinone + S-Adenosyl-L-homocysteine (R08774). Catalysed by 2-methoxy-6-polyprenyl-1,4-benzoquinol methylase: Coq5.
- 2-Polyprenyl-3-methyl-6-methoxy-1,4-benzoquinone <=> 2-Polyprenyl-3-methyl-5-hydroxy-6-methoxy-1,4-benzoquinone. 2-Polyprenyl-3-methyl-6-methoxy-1,4-benzoquinone + Reduced acceptor + Oxygen <=> 2-Polyprenyl-3-methyl-5-hydroxy-6-methoxy-1,4-benzoquinone + Acceptor + H2O (R08775, EC 1.14.13.-). Catalysed by 3-demethoxyubiquinol 3-hydroxylase: Coq7.
- L-Homocysteine <=> L-Methionine. S-Methyl-L-methionine + L-Homocysteine <=> 2 L-Methionine (R11063, EC 2.1.1.10). Catalysed by homocysteine S-methyltransferase: 129241546, 129249391.
- Sucrose <=> D-Glucose + D-Fructose. Sucrose + H2O <=> D-Fructose + D-Glucose (R00801, EC 3.2.1.20). Catalysed by alpha-glucosidase: 129237002, 129242324, 129245110, 129245111, 129245709, 129252940, 129253422.
- alpha,alpha-Trehalose <=> D-Glucose. alpha,alpha-Trehalose + H2O <=> 2 D-Glucose (R00010, EC 3.2.1.28). Catalysed by alpha,alpha-trehalase: 129246095.
- UDP-glucose <=> alpha,alpha'-Trehalose 6-phosphate. UDP-glucose + alpha-D-Glucose 6-phosphate <=> UDP + alpha,alpha'-Trehalose 6-phosphate (R02737, EC 2.4.1.15). Catalysed by trehalose 6-phosphate synthase/phosphatase: Tps1 (129248572).
- alpha,alpha'-Trehalose 6-phosphate <=> alpha,alpha-Trehalose. alpha,alpha'-Trehalose 6-phosphate + H2O <=> alpha,alpha-Trehalose + Orthophosphate (R02778, EC 3.1.3.12). Catalysed by trehalose 6-phosphate phosphatase: 129247235; trehalose 6-phosphate synthase/phosphatase: Tps1.
- UDP-glucuronate <=> D-Glucuronate. UDP-glucuronate + H2O <=> UDP + D-Glucuronate (R08615, EC 2.4.1.17). Catalysed by glucuronosyltransferase: 129238019, 129239227, Ugt316A1, Ugt317A1, 129244153, 129244154, 129244155, 129244156, 129244157, 129244158, 129244767, 129244858, 129244967, 129245524, 129245656, 129247709, 129248314, Ugt36A1, 129248883, 129249011, 129249175, 129249177.
- D-Glucuronolactone <=> D-Glucarate. D-Glucuronolactone + NAD+ + 2 H2O <=> D-Glucarate + NADH + H+ (R02957, EC 1.2.1.3). Catalysed by aldehyde dehydrogenase (NAD+): 129236476, Aldh; aldehyde dehydrogenase family 7 member A1: Aldh7A1.
- L-Arabitol <=> L-Arabinose. L-Arabitol + NAD+ <=> L-Arabinose + NADH + H+ (R01758, EC 1.1.1.21). Catalysed by aldehyde reductase: 129241532, 129241533.
- L-Arabitol <=> L-Arabinose. L-Arabitol + NADP+ <=> L-Arabinose + NADPH + H+ (R01759, EC 1.1.1.21). Catalysed by aldehyde reductase: 129241532, 129241533.
- (GlcNAc)3 (Man)3 (Asn)1 <=> (GlcNAc)3 (LFuc)1 (Man)3 (Asn)1. GDP-L-fucose + G00014 <=> GDP + G10770 (R09319, EC 2.4.1.68). Catalysed by glycoprotein 6-alpha-L-fucosyltransferase: FucT6.
- (Gal)1 (GlcNAc)3 (LFuc)1 (Man)3 (Asn)1 <=> (Gal)1 (GlcNAc)2 (LFuc)1 (Man)3 (Asn)1. G13057 + H2O <=> N-Acetyl-D-glucosamine + G13058 (R09323, EC 3.2.1.52). Catalysed by hexosaminidase: 129245688.
- (GlcNAc)3 (LFuc)1 (Man)3 (Asn)1 <=> (GlcNAc)3 (LFuc)2 (Man)3. GDP-L-fucose + G10770 <=> GDP + G05477 (R11318, EC 2.4.1.214). Catalysed by glycoprotein 3-alpha-L-fucosyltransferase: FucTA (129242935).
- (GlcNAc)3 (LFuc)2 (Man)3 <=> (GlcNAc)2 (LFuc)2 (Man)3 (Asn)1. G05477 + H2O <=> G10920 + N-Acetyl-D-glucosamine (R11317, EC 3.2.1.52). Catalysed by beta-hexosaminidase Fdl: 129243625.
- (GlcNAc)4 (Man)3 (Xyl)1 (Asn)1 <=> (GlcNAc)4 (LFuc)1 (Man)3 (Xyl)1 (Asn)1. GDP-L-fucose + G00179 <=> GDP + G13056 (R09318, EC 2.4.1.214). Catalysed by glycoprotein 3-alpha-L-fucosyltransferase: FucTA.
- Indole-3-acetaldehyde <=> Indole-3-acetate. Indole-3-acetaldehyde + NAD+ + H2O <=> Indole-3-acetate + NADH + H+ (R02678, EC 1.2.1.3). Catalysed by aldehyde dehydrogenase (NAD+): 129236476, Aldh; aldehyde dehydrogenase family 7 member A1: Aldh7A1.
- 3,4-Dihydroxyphenylacetaldehyde <=> 3,4-Dihydroxyphenylacetate. 3,4-Dihydroxyphenylacetaldehyde + NAD+ + H2O <=> 3,4-Dihydroxyphenylacetate + NADH + H+ (R03300, EC 1.2.1.5). Catalysed by aldehyde dehydrogenase (NAD(P)+): Aldh-III.
- 3,4-Dihydroxyphenylacetaldehyde <=> 3,4-Dihydroxyphenylacetate. 3,4-Dihydroxyphenylacetaldehyde + NADP+ + H2O <=> 3,4-Dihydroxyphenylacetate + NADPH + H+ (R03302, EC 1.2.1.5). Catalysed by aldehyde dehydrogenase (NAD(P)+): Aldh-III.
- Formylanthranilate <=> Anthranilate. Formylanthranilate + H2O <=> Formate + Anthranilate (R00988, EC 3.5.1.9). Catalysed by arylformamidase: 129247020.
- L-Kynurenine <=> 4-(2-Aminophenyl)-2,4-dioxobutanoate. L-Kynurenine + 2-Oxoglutarate <=> 4-(2-Aminophenyl)-2,4-dioxobutanoate + L-Glutamate (R01956, EC 2.6.1.7). Catalysed by kynurenine---oxoglutarate transaminase / cysteine-S-conjugate beta-lyase / glutamine---phenylpyruvate transaminase: Kyat.
- 3-Hydroxyanthranilate <=> Cinnavalininate. 2 3-Hydroxyanthranilate + 4 Oxygen <=> Cinnavalininate + 2 Superoxide + 2 Hydrogen peroxide + 2 H+ (R02670, EC 1.11.1.6). Catalysed by catalase: 129241785.
- Nicotinate D-ribonucleotide <=> Nicotinate. Nicotinate D-ribonucleotide + Diphosphate + ADP + Orthophosphate <=> Nicotinate + 5-Phospho-alpha-D-ribose 1-diphosphate + ATP + H2O + H+ (R01724, EC 6.3.4.21). Catalysed by nicotinate phosphoribosyltransferase: Naprt (129249192).
- Nicotinate D-ribonucleotide <=> Nicotinate D-ribonucleoside. Nicotinate D-ribonucleotide + H2O <=> Nicotinate D-ribonucleoside + Orthophosphate (R03346, EC 3.1.3.5). Catalysed by 5'-nucleotidase: Nt5b, 129243586; 5'-nucleotidase: 129244830.
- NAD+ <=> Nicotinamide. NAD+ + H2O <=> Nicotinamide + ADP-ribose (R00102, EC 3.2.2.6). Catalysed by NAD(+) hydrolase SARM1: 129243114.
- NAD+ <=> Nicotinamide. NAD+ + Histone N6-acetyl-L-lysine + H2O <=> Nicotinamide + Histone-L-lysine + O-Acetyl-ADP-ribose + H+ (R10633, EC 2.3.1.286). Catalysed by NAD-dependent protein deacetylase sirtuin 1: Sirt1 (129248078); NAD-dependent protein deacetylase sirtuin 2: Sirt2 (129235917); NAD-dependent protein deacetylase/lipoamidase sirtuin 4: Sirt4 (129237948); NAD-dependent protein deacetylase sirtuin 6: Sirt6 (129236936).
- NAD+ <=> Nicotinamide. NAD+ + Protein N6-acetyl-L-lysine + H2O <=> Nicotinamide + Protein lysine + O-Acetyl-ADP-ribose + H+ (R10634, EC 2.3.1.286). Catalysed by NAD-dependent protein deacetylase sirtuin 1: Sirt1; NAD-dependent protein deacetylase sirtuin 2: Sirt2; NAD-dependent protein deacetylase/lipoamidase sirtuin 4: Sirt4; NAD-dependent protein deacetylase sirtuin 6: Sirt6.
- dGDP <=> dGTP. dGTP + Pyruvate <=> dGDP + Phosphoenolpyruvate (R01858, EC 2.7.1.40). Catalysed by pyruvate kinase: 129236233, 129240344, 129241395, 129241797, 129246195.
- dGDP <=> dGMP. ATP + dGMP <=> ADP + dGDP (R02090, EC 2.7.4.8). Catalysed by guanylate kinase: 129237509.
- dCDP <=> dCMP. ATP + dCMP <=> ADP + dCDP (R01665, EC 2.7.4.14). Catalysed by UMP-CMP kinase: Dak1.
- Links Enzyme N6-(lipoyl)lysine + 4-Methyl-2-oxopentanoate and [Dihydrolipoyllysine-residue (2-methylpropanoyl)transferase] S-(3-methylbutanoyl)dihydrolipoyllysine. 4-Methyl-2-oxopentanoate + Enzyme N6-(lipoyl)lysine <=> [Dihydrolipoyllysine-residue (2-methylpropanoyl)transferase] S-(3-methylbutanoyl)dihydrolipoyllysine + CO2 (R01702, EC 1.2.4.4). Catalysed by 2-oxoisovalerate dehydrogenase E1 component subunit alpha: BckdhA; 2-oxoisovalerate dehydrogenase E1 component subunit beta: BckdhB.
- 4-Aminobutanoate <=> Homocarnosine. Homocarnosine + H2O <=> 4-Aminobutanoate + L-Histidine (R01992, EC 3.4.13.18). Catalysed by cytosolic nonspecific dipeptidase: Cndp2.
- D-Arginine <=> 5-Guanidino-2-oxopentanoate. D-Arginine + H2O + Oxygen <=> 5-Guanidino-2-oxopentanoate + Ammonia + Hydrogen peroxide (R02923, EC 1.4.3.3). Catalysed by D-amino-acid oxidase: Daao2.
- Pyridoxal phosphate <=> Pyridoxamine phosphate. Pyridoxamine phosphate + H2O + Oxygen <=> Pyridoxal phosphate + Ammonia + Hydrogen peroxide (R00277, EC 1.4.3.5). Catalysed by pyridoxamine 5'-phosphate oxidase: sgll.
- Pyridoxamine phosphate <=> Pyridoxamine. ATP + Pyridoxamine <=> ADP + Pyridoxamine phosphate (R02493, EC 2.7.1.35). Catalysed by pyridoxine kinase: 129240273.
- Pyridoxamine phosphate <=> Pyridoxamine. Pyridoxamine + Orthophosphate <=> Pyridoxamine phosphate + H2O (R02494, EC 3.1.3.74). Catalysed by pyridoxal phosphate phosphatase PHOSPHO2: 129239345, 129239718.
- Tryptamine <=> Indole-3-acetaldehyde. Tryptamine + H2O + Oxygen <=> Indole-3-acetaldehyde + Ammonia + Hydrogen peroxide (R02173, EC 1.4.3.4). Catalysed by monoamine oxidase: shps.
- Androstenedione <=> 5alpha-Androstane-3,17-dione. 5alpha-Androstane-3,17-dione + NADP+ <=> Androstenedione + NADPH + H+ (R10242, EC 1.3.1.22). Catalysed by 3-oxo-5-alpha-steroid 4-dehydrogenase 3 / polyprenol reductase: 129249098.
- Androsterone <=> Androsterone glucuronide. Androsterone + UDP-glucuronate <=> Androsterone glucuronide + UDP (R02478, EC 2.4.1.17). Catalysed by glucuronosyltransferase: 129238019, 129239227, Ugt316A1, Ugt317A1, 129244153, 129244154, 129244155, 129244156, 129244157, 129244158, 129244767, 129244858, 129244967, 129245524, 129245656, 129247709, 129248314, Ugt36A1, 129248883, 129249011, 129249175, 129249177.
- Estrone <=> Estradiol-17beta. Estradiol-17beta + NAD+ <=> Estrone + NADH + H+ (R02352, EC 1.1.1.62). Catalysed by 17beta-estradiol 17-dehydrogenase / very-long-chain 3-oxoacyl-CoA reductase: spidey (129237762); 17beta-estradiol 17-dehydrogenase / 3alpha(17beta)-hydroxysteroid dehydrogenase (NAD+) / 3-oxoacyl-[acyl-carrier protein] reductase alpha subunit: 129237532.
- Testosterone <=> Androstenediol. Testosterone + H+ + NADH <=> Androstenediol + NAD+ (R02499, EC 1.1.1.145, 5.3.3.1). Catalysed by 3beta-hydroxy-Delta5-steroid dehydrogenase / steroid Delta-isomerase: 129240938.
- Estriol <=> 16alpha-Hydroxyestrone. Estriol + NAD+ <=> 16alpha-Hydroxyestrone + NADH + H+ (R04681, EC 1.1.1.62). Catalysed by 17beta-estradiol 17-dehydrogenase / very-long-chain 3-oxoacyl-CoA reductase: spidey; 17beta-estradiol 17-dehydrogenase / 3alpha(17beta)-hydroxysteroid dehydrogenase (NAD+) / 3-oxoacyl-[acyl-carrier protein] reductase alpha subunit: 129237532.
- Estriol <=> 16alpha-Hydroxyestrone. Estriol + NADP+ <=> 16alpha-Hydroxyestrone + NADPH + H+ (R04682, EC 1.1.1.62). Catalysed by 17beta-estradiol 17-dehydrogenase / very-long-chain 3-oxoacyl-CoA reductase: spidey; 17beta-estradiol 17-dehydrogenase / 3alpha(17beta)-hydroxysteroid dehydrogenase (NAD+) / 3-oxoacyl-[acyl-carrier protein] reductase alpha subunit: 129237532.
- Estrone <=> Estradiol-17beta. Estradiol-17beta + NADP+ <=> Estrone + NADPH + H+ (R02353, EC 1.1.1.62). Catalysed by 17beta-estradiol 17-dehydrogenase / very-long-chain 3-oxoacyl-CoA reductase: spidey; 17beta-estradiol 17-dehydrogenase / 3alpha(17beta)-hydroxysteroid dehydrogenase (NAD+) / 3-oxoacyl-[acyl-carrier protein] reductase alpha subunit: 129237532.
- Thymidine <=> dTMP. ATP + Thymidine <=> ADP + dTMP (R01567, EC 2.7.1.145). Catalysed by deoxynucleoside kinase: 129236198.
- Thymidine <=> dTMP. dTMP + H2O <=> Thymidine + Orthophosphate (R01569, EC 3.1.3.5). Catalysed by 5'-nucleotidase: Nt5b, 129243586; 5'-nucleotidase: 129244830.
- Biotin <=> Biotinyl-5'-AMP. ATP + Biotin <=> Diphosphate + Biotinyl-5'-AMP (R01074, EC 6.3.4.10, 6.3.4.11, 6.3.4.15, 6.3.4.9). Catalysed by biotin---protein ligase: Hcs (129241539).
- Biotinyl-5'-AMP <=> Holo-[carboxylase]. Biotinyl-5'-AMP + Apo-[carboxylase] <=> AMP + Holo-[carboxylase] (R05145, EC 6.3.4.10, 6.3.4.11, 6.3.4.15, 6.3.4.9). Catalysed by biotin---protein ligase: Hcs.
- HCO3- <=> CO2. HCO3- + H+ <=> CO2 + H2O (R10092, EC 4.2.1.1). Catalysed by carbonic anhydrase: CAH3 (129237826), 129241976, CAH1 (129248360); carbonic anhydrase: CAHbeta (129250595).
- Starch <=> Dextrin. Starch <=> Dextrin + Maltose (R02112, EC 3.2.1.1). Catalysed by alpha-amylase: 129244535.
- Maltodextrin <=> Maltose. Maltodextrin + H2O <=> Maltose (R11262, EC 3.2.1.1). Catalysed by alpha-amylase: 129244535.
- Maltose <=> D-Glucose. Maltose + H2O <=> 2 D-Glucose (R00028, EC 3.2.1.20). Catalysed by alpha-glucosidase: 129237002, 129242324, 129245110, 129245111, 129245709, 129252940, 129253422.
- S-Adenosyl-L-homocysteine <=> S-Adenosyl-L-methionine. S-Adenosyl-L-methionine + Glycine <=> S-Adenosyl-L-homocysteine + Sarcosine (R00367, EC 2.1.1.20). Catalysed by glycine N-methyltransferase: 129235731.
- 6-Pyruvoyltetrahydropterin <=> 6-Lactoyl-5,6,7,8-tetrahydropterin. 6-Lactoyl-5,6,7,8-tetrahydropterin + NADP+ <=> 6-Pyruvoyltetrahydropterin + NADPH + H+ (R04285, EC 1.1.1.21). Catalysed by aldehyde reductase: 129241532, 129241533.
- Tetrahydrobiopterin <=> Dihydrobiopterin. Dihydrobiopterin + NADH + H+ <=> Tetrahydrobiopterin + NAD+ (R01793, EC 1.5.1.34). Catalysed by dihydropteridine reductase: Dhpr (129241523).
- Tetrahydrobiopterin <=> Dihydrobiopterin. Dihydrobiopterin + NADPH + H+ <=> Tetrahydrobiopterin + NADP+ (R01794, EC 1.5.1.34). Catalysed by dihydropteridine reductase: Dhpr.
- Tetrahydrobiopterin <=> 4a-Hydroxytetrahydrobiopterin. L-Phenylalanine + Tetrahydrobiopterin + Oxygen <=> L-Tyrosine + 4a-Hydroxytetrahydrobiopterin (R07211, EC 1.14.16.1). Catalysed by phenylalanine-4-hydroxylase: 129241320.
- 4a-Hydroxytetrahydrobiopterin <=> Dihydrobiopterin. 4a-Hydroxytetrahydrobiopterin <=> Dihydrobiopterin + H2O (R04734, EC 4.2.1.96). Catalysed by 4a-hydroxytetrahydrobiopterin dehydratase: Pcd (129239395).
- Tetrahydrobiopterin <=> 4a-Hydroxytetrahydrobiopterin. L-Tyrosine + Tetrahydrobiopterin + Oxygen <=> 3,4-Dihydroxy-L-phenylalanine + 4a-Hydroxytetrahydrobiopterin (R07212, EC 1.14.16.2). Catalysed by tyrosine 3-monooxygenase: ple.
- Tetrahydrobiopterin <=> 6-(1'-Hydroxy-2'-oxopropyl)-tetrahydropterin. Tetrahydrobiopterin + NADP+ <=> 6-(1'-Hydroxy-2'-oxopropyl)-tetrahydropterin + NADPH + H+ (R11764, EC 1.1.1.21). Catalysed by aldehyde reductase: 129241532, 129241533.
- Tyramine <=> 4-Hydroxyphenylacetaldehyde. Tyramine + H2O + Oxygen <=> 4-Hydroxyphenylacetaldehyde + Ammonia + Hydrogen peroxide (R02382, EC 1.4.3.4). Catalysed by monoamine oxidase: shps.
- Very-long-chain acyl-CoA <=> Very-long-chain trans-2,3-dehydroacyl-CoA. Very-long-chain acyl-CoA + NADP+ <=> Very-long-chain trans-2,3-dehydroacyl-CoA + NADPH + H+ (R10828, EC 1.3.1.93). Catalysed by very-long-chain enoyl-CoA reductase: Sc2 (129240142).
